YL2 (AGStecher/OMM12-Resource): mycolyl-arabinogalactan-peptidoglycan complex biosynthesis
Organism: Bifidobacterium animalis
4 reactions and 2 genes.

- UDP-glucose <=> UDP-galactose in the cytosol. UDPglucose 4-epimerase (EC 5.1.3.2), encoded by QQQ90483_1. MetaNetX MNXR105057.
- UDP-galactose <=> UDP-D-galacto-1,4-furanose in the cytosol. UDP-D-galactopyranose furanomutase (EC 5.4.99.9), encoded by QQQ90885_1. KEGG R00505; MetaNetX MNXR105058.
- UDP-N-acetylglucosamine <=> UDP-N-acetyl-D-galactosamine in the cytosol. UDP-N-acetyl-D-glucosamine 4-epimerase (EC 5.1.3.2), encoded by QQQ90483_1. KEGG R00418; MetaNetX MNXR105027.
- dTDPglucose <=> dTDP-galactose in the cytosol. dTDPglucose 4-epimerase (EC 5.1.3.2), encoded by QQQ90483_1. KEGG R02984; MetaNetX MNXR107867.